Cardiolipin Biosynthesis CL(a-13:0/i-12:0/a-17:0/i-15:0) (SMP0045320, PW046226)

Organism: Homo sapiens
Category: Disease

Description:
Cardiolipin (CL) is an important component of the inner mitochondrial membrane where it constitutes about 20% of the total lipid composition. It is essential for the optimal function of numerous enzymes that are involved in mitochondrial energy metabolism. (Wikipedia) Cardiolipin biosynthesis occurs mainly in the mitochondria, but there also exists an alternative synthesis route for CDP-diacylglycerol that takes place in the endoplasmic reticulum. This second route may supplement this pathway. All membrane-localized enzymes are coloured dark green in the image. First, dihydroxyacetone phosphate (or glycerone phosphate) from glycolysis is used by the cytosolic enzyme glycerol-3-phosphate dehydrogenase [NAD(+)] to synthesize sn-glycerol 3-phosphate. Second, the mitochondrial outer membrane enzyme glycerol-3-phosphate acyltransferase esterifies an acyl-group to the sn-1 position of sn-glycerol 3-phosphate to form 1-acyl-sn-glycerol 3-phosphate (lysophosphatidic acid or LPA). Third, the enzyme 1-acyl-sn-glycerol-3-phosphate acyltransferase converts LPA into phosphatidic acid (PA or 1,2-diacyl-sn-glycerol 3-phosphate) by esterifying an acyl-group to the sn-2 position of the glycerol backbone. PA is then transferred to the inner mitochondrial membrane to continue cardiolipin synthesis. Fourth, magnesium-dependent phosphatidate cytidylyltransferase catalyzes the conversion of PA into CDP-diacylglycerol. Fifth, CDP-diacylglycerol--glycerol-3-phosphate 3-phosphatidyltransferase synthesizes phosphatidylglycerophosphate (PGP). Sixth, phosphatidylglycerophosphatase and protein-tyrosine phosphatase dephosphorylates PGP to form phosphatidylglycerol (PG). Last, cardiolipin synthase catalyzes the synthesis of cardiolipin by transferring a phosphatidyl group from a second CDP-diacylglycerol to PG. It requires a divalent metal cation cofactor. Newly synthesized cardiolipins undergo remodeling, a process carried out by the enzyme tafazzin. A mutated tafazzin gene disrupts this post-synthetic remodeling and causes Barth syndrome (BTHS), an X-linked human disease (PMID: 16973164). BTHS patients seem to lack acyl specificity and consequently, many potential cardiolipin species can exist (PMID: 16226238).

Steps:
1. NADH + Dihydroxyacetone phosphate + Hydrogen Ion => NAD + Glycerol 3-phosphate; catalyst: Glycerol-3-phosphate dehydrogenase [NAD(+)], cytoplasmic (GPD1)
2. Anteisotridecanoyl-CoA + Glycerol 3-phosphate => Coenzyme A + LPA(a-13:0/0:0); catalyst: Glycerol-3-phosphate acyltransferase 1, mitochondrial (GPAM)
3. Isododecanoyl-CoA + LPA(a-13:0/0:0) => Coenzyme A + PA(a-13:0/i-12:0); catalyst: 1-acyl-sn-glycerol-3-phosphate acyltransferase epsilon (AGPAT5)
4. PA(a-13:0/i-12:0) + Cytidine triphosphate => CDP-DG(a-13:0/i-12:0) + Pyrophosphate; catalyst: Phosphatidate cytidylyltransferase 2 (CDS2); EC 2.7.7.41
5. CDP-DG(a-13:0/i-12:0) + Glycerol 3-phosphate => Cytidine monophosphate + PGP(a-13:0/i-12:0); catalyst: CDP-diacylglycerol--glycerol-3-phosphate 3-phosphatidyltransferase, mitochondrial (PGS1); EC 2.7.8.5
6. Water + PGP(a-13:0/i-12:0) => PG(a-13:0/i-12:0) + Phosphate; catalyst: Phosphatidylglycerophosphatase and protein-tyrosine phosphatase 1 (PTPMT1)
7. CDP-DG(a-17:0/i-15:0) + PG(a-13:0/i-12:0) => Cytidine monophosphate + CL(a-13:0/i-12:0/a-17:0/i-15:0); catalyst: Cardiolipin synthase (CRLS1)

Linked pathways:
Glycolysis via Dihydroxyacetone phosphate

Proteins:
Phosphatidate cytidylyltransferase 2 (CDS2, O95674); Cardiolipin synthase (CRLS1, Q9UJA2); CDP-diacylglycerol--glycerol-3-phosphate 3-phosphatidyltransferase, mitochondrial (PGS1, Q32NB8); Glycerol-3-phosphate acyltransferase 1, mitochondrial (GPAM, Q9HCL2); Glycerol-3-phosphate dehydrogenase [NAD(+)], cytoplasmic (GPD1, P21695); Phosphatidylglycerophosphatase and protein-tyrosine phosphatase 1 (PTPMT1, Q8WUK0); 1-acyl-sn-glycerol-3-phosphate acyltransferase epsilon (AGPAT5, Q9NUQ2)

Metabolites:
Anteisotridecanoyl-CoA; CDP-DG(a-13:0/i-12:0); CDP-DG(a-17:0/i-15:0); CL(a-13:0/i-12:0/a-17:0/i-15:0); Coenzyme A; Cytidine monophosphate; Cytidine triphosphate; Dihydroxyacetone phosphate; Glycerol 3-phosphate; Hydrogen Ion; Isododecanoyl-CoA; LPA(a-13:0/0:0); NAD; NADH; PA(a-13:0/i-12:0); PG(a-13:0/i-12:0); PGP(a-13:0/i-12:0); Phosphate; Pyrophosphate; Water

References:
PMID 16678169, PMID 21173190, PMID 22409430, PMID 18238778, PMID 16460752, PMID 24549054, PMID 7772607, PMID 14702039, PMID 17974005